One subsystem of Path2Models BMID000000141809, a genome-scale metabolic model of Pseudoalteromonas haloplanktis (strain TAC 125): 12 reactions and 14 genes.
The model assigns no subsystems; reactions are grouped by the KEGG pathway of their KEGG reaction, so a group may be only a fragment of its pathway. Arrows are two-way because the pipeline did not curate directions.

1. 4-aminobutanal:NAD+ 1-oxidoreductase, EC 1.2.1.-, 1.2.1.19, 1.2.1.3
   H2O + 4-ammoniobutanal + NAD(+) <-> 2 H(+) + NADH(2-) + 4-aminobutanoate  (intracellular)
   Genes: PSHAb0219
   KEGG R02549

2. 3-Oxopropanoate:NAD+ oxidoreductase (decarboxylating, CoA-acetylating), EC 1.2.1.-, 1.2.1.18, 1.2.1.27
   CoA + 3-oxopropanoate + NAD(+) <-> NADH(2-) + CO(2) + acetyl-CoA(4-)  (intracellular)
   Genes: PSHAa1455
   KEGG R00705

3. 3-Oxopropanoate:NADP+ oxidoreductase (decarboxylating, CoA-acetylating), EC 1.2.1.-, 1.2.1.18
   CO(2) + acetyl-CoA(4-) + NADPH <-> CoA + 3-oxopropanoate + NADP(+)  (intracellular)
   Genes: PSHAa1455
   KEGG R00706

4. 5,6-Dihydrouracil:NADP+ oxidoreductase, EC 1.3.1.1, 1.3.1.2
   H(+) + uracil + NADPH <-> NADP(+) + 5,6-dihydrouracil  (intracellular)
   KEGG R00978

5. 5,6-Dihydrouracil amidohydrolase, EC 3.5.2.2
   H2O + 5,6-dihydrouracil <-> H(+) + N-carbamoyl-beta-alaninate  (intracellular)
   KEGG R02269

6. N-Carbamoyl-beta-alanine amidohydrolase, EC 3.5.1.6
   2 H(+) + H2O + N-carbamoyl-beta-alaninate <-> CO(2) + beta-alanine zwitterion + NH4(+)  (intracellular)
   Genes: MetaCyc_GJIU_1871_MONOMER
   KEGG R00905

7. (R)-Pantoate:beta-alanine ligase (AMP-forming), EC 6.3.2.1
   H(+) + diphosphate(3-) + AMP + (R)-pantothenate <-> beta-alanine zwitterion + ATP + (R)-pantoate  (intracellular)
   Genes: PSHAa0601 or MetaCyc_GJIU_612_MONOMER
   KEGG R02473

8. L-aspartate 1-carboxy-lyase (beta-alanine-forming), EC 4.1.1.11, 4.1.1.15
   H(+) + L-aspartate(1-) <-> CO(2) + beta-alanine zwitterion  (intracellular)
   Genes: PSHAa2293
   KEGG R00489

9. 3-aminopropanal:NAD+ oxidoreductase, EC 1.2.1.-, 1.2.1.19, 1.2.1.3, 1.2.1.5, 1.2.1.8
   H2O + 3-ammoniopropanal + NAD(+) <-> 2 H(+) + NADH(2-) + beta-alanine zwitterion  (intracellular)
   Genes: PSHAb0219
   KEGG R00904

10. S-adenosylmethioninamine:spermidine 3-aminopropyltransferase, EC 2.5.1.16, 2.5.1.22
   H(+) + 5'-S-methyl-5'-thioadenosine + spermine(4+) <-> spermidine(3+) + S-adenosylmethioninaminium  (intracellular)
   Genes: PSHAa0040 or PSHAa2847 or PSHAb0034
   KEGG R02869

11. Propanoyl-CoA:(acceptor) 2,3-oxidoreductase, EC 1.3.8.7, 1.3.99.3
   H(+) + propionyl-CoA(4-) + FAD <-> H(+) + FADH2 + acryloyl-CoA(4-)  (intracellular)
   Genes: PSHAb0374
   KEGG R00924

12. 3-Hydroxypropionyl-CoA hydro-lyase, EC 4.2.1.116, 4.2.1.17
   H2O + acryloyl-CoA(4-) <-> 3-hydroxypropanoyl-CoA(4-)  (intracellular)
   Genes: PSHAa0011 or PSHAa0903 or PSHAa0905 or PSHAa0967
   KEGG R03045

Genes: PSHAb0219, PSHAa0040, PSHAa2847, PSHAb0034, PSHAb0374, PSHAa0011, PSHAa0903, PSHAa0905, PSHAa0967, PSHAa1455, PSHAa0601, MetaCyc_GJIU_612_MONOMER, PSHAa2293, MetaCyc_GJIU_1871_MONOMER

Subsystem: beta-Alanine metabolism